Model Exported from COBRA Toolbox (emilpaulitz/PCM): galactolipid synthesis, eukaryotic pathway
Organism: Arabidopsis thaliana
14 reactions and 8 genes.

1. monogalactosyldiacylglycerol synthase, EC 2.4.1.46
   UDP-alpha-D-galactose [chloroplast] + [GL0201] DG(16:0/18:2(9Z,12Z)), eukaryotic [chloroplastMembrane] -> Uridine diphosphate [chloroplast] + H+, proton [chloroplast] + [GL0501] MGDG(16:0/18:2(9Z,12Z)), eukaryotic [chloroplastMembrane]
   Genes: MGDC [At2g11810] or MGD1 [At4g31780] or MGD2 [At5g20410]
   Evidence: PMID 11553816
   KEGG R02691; MetaNetX MNXR147755

2. omega-6 fatty acid desaturase, chloroplastic, EC 1.14.19.23
   O2, oxygen [chloroplast] + 2 H+, proton [chloroplast] + 2 Reduced ferredoxin [chloroplast] + [GL0501] MGDG(18:1(9Z)/18:2(9Z,12Z)) [chloroplastMembrane] -> 2 H2O, water [chloroplast] + 2 Oxidized ferredoxin [chloroplast] + [GL0501] MGDG(18:2(9Z,12Z)/18:2(9Z,12Z)) [chloroplastMembrane]
   Genes: FAD6 [At4g30950]

3. digalactosyldiacylglycerol synthase, EC 2.4.1.241
   UDP-alpha-D-galactose [chloroplast] + [GL0501] MGDG(18:2(9Z,12Z)/18:2(9Z,12Z)) [chloroplastMembrane] -> Uridine diphosphate [chloroplast] + H+, proton [chloroplast] + [GL0501] DGDG(18:2(9Z,12Z)/18:2(9Z,12Z)) [chloroplastMembrane]
   Genes: DGD1 [At3g11670] or DGD2 [At4g00550]
   KEGG R04469; MetaNetX MNXR148749

4. sn-2 acyl-lipid omega-3 desaturase, chloroplastic, EC 1.14.19.35
   O2, oxygen [chloroplast] + 2 H+, proton [chloroplast] + 2 Reduced ferredoxin [chloroplast] + [GL0501] MGDG(16:0/18:2(9Z,12Z)), eukaryotic [chloroplastMembrane] -> 2 H2O, water [chloroplast] + 2 Oxidized ferredoxin [chloroplast] + [GL0501] MGDG(16:0/18:3(9Z,12Z,15Z)), eukaryotic [chloroplastMembrane]
   Genes: FAD7 [At3g11170] or FAD8 [At5g05580]
   Evidence: PMID 15545277

5. sn-2 acyl-lipid omega-3 desaturase, chloroplastic, EC 1.14.19.35
   O2, oxygen [chloroplast] + 2 H+, proton [chloroplast] + 2 Reduced ferredoxin [chloroplast] + [GL0501] MGDG(18:2(9Z,12Z)/18:2(9Z,12Z)) [chloroplastMembrane] -> 2 H2O, water [chloroplast] + 2 Oxidized ferredoxin [chloroplast] + [GL0501] MGDG(18:2(9Z,12Z)_18:3(9Z,12Z,15Z)) [chloroplastMembrane]
   Genes: FAD7 [At3g11170] or FAD8 [At5g05580]
   Evidence: PMID 15545277

6. sn-2 acyl-lipid omega-3 desaturase, chloroplastic, EC 1.14.19.35
   O2, oxygen [chloroplast] + 2 H+, proton [chloroplast] + 2 Reduced ferredoxin [chloroplast] + [GL0501] MGDG(18:2(9Z,12Z)_18:3(9Z,12Z,15Z)) [chloroplastMembrane] -> 2 H2O, water [chloroplast] + 2 Oxidized ferredoxin [chloroplast] + [GL0501] MGDG(18:3(9Z,12Z,15Z)/18:3(9Z,12Z,15Z)) [chloroplastMembrane]
   Genes: FAD7 [At3g11170] or FAD8 [At5g05580]
   Evidence: PMID 15545277

7. omega-6 fatty acid desaturase, chloroplastic, EC 1.14.19.23
   O2, oxygen [chloroplast] + 2 H+, proton [chloroplast] + 2 Reduced ferredoxin [chloroplast] + [GL0501] DGDG(18:1(9Z)_18:2(9Z,12Z)) [chloroplastMembrane] -> 2 H2O, water [chloroplast] + 2 Oxidized ferredoxin [chloroplast] + [GL0501] DGDG(18:2(9Z,12Z)/18:2(9Z,12Z)) [chloroplastMembrane]
   Genes: FAD6 [At4g30950]

8. sn-2 acyl-lipid omega-3 desaturase, chloroplastic, EC 1.14.19.35
   O2, oxygen [chloroplast] + 2 H+, proton [chloroplast] + 2 Reduced ferredoxin [chloroplast] + [GL0501] DGDG(18:2(9Z,12Z)/18:2(9Z,12Z)) [chloroplastMembrane] -> 2 H2O, water [chloroplast] + 2 Oxidized ferredoxin [chloroplast] + [GL0501] DGDG(18:2(9Z,12Z)_18:3(9Z,12Z,15Z)) [chloroplastMembrane]
   Genes: FAD7 [At3g11170] or FAD8 [At5g05580]
   Evidence: PMID 15545277

9. sn-2 acyl-lipid omega-3 desaturase, chloroplastic, EC 1.14.19.35
   O2, oxygen [chloroplast] + 2 H+, proton [chloroplast] + 2 Reduced ferredoxin [chloroplast] + [GL0501] DGDG(18:2(9Z,12Z)_18:3(9Z,12Z,15Z)) [chloroplastMembrane] -> 2 H2O, water [chloroplast] + 2 Oxidized ferredoxin [chloroplast] + [GL0501] DGDG(18:3(9Z,12Z,15Z)/18:3(9Z,12Z,15Z)) [chloroplastMembrane]
   Genes: FAD7 [At3g11170] or FAD8 [At5g05580]
   Evidence: PMID 15545277

10. sn-2 acyl-lipid omega-3 desaturase, chloroplastic, EC 1.14.19.35
   O2, oxygen [chloroplast] + 2 H+, proton [chloroplast] + 2 Reduced ferredoxin [chloroplast] + [GL0501] DGDG(16:0/18:2(9Z,12Z)), eukaryotic [chloroplastMembrane] -> 2 H2O, water [chloroplast] + 2 Oxidized ferredoxin [chloroplast] + [GL0501] DGDG(16:0/18:3(9Z,12Z,15Z)), eukaryotic [chloroplastMembrane]
   Genes: FAD7 [At3g11170] or FAD8 [At5g05580]
   Evidence: PMID 15545277

11. digalactosyldiacylglycerol synthase, EC 2.4.1.241
   UDP-alpha-D-galactose [chloroplast] + [GL0501] MGDG(16:0/18:2(9Z,12Z)), eukaryotic [chloroplastMembrane] -> Uridine diphosphate [chloroplast] + H+, proton [chloroplast] + [GL0501] DGDG(16:0/18:2(9Z,12Z)), eukaryotic [chloroplastMembrane]
   Genes: DGD1 [At3g11670] or DGD2 [At4g00550]
   KEGG R04469; MetaNetX MNXR148749

12. monogalactosyldiacylglycerol synthase, EC 2.4.1.46
   UDP-alpha-D-galactose [chloroplast] + [GL0201] DG(18:2(9Z,12Z)/18:2(9Z,12Z)) [chloroplastMembrane] -> Uridine diphosphate [chloroplast] + H+, proton [chloroplast] + [GL0501] MGDG(18:2(9Z,12Z)/18:2(9Z,12Z)) [chloroplastMembrane]
   Genes: MGDC [At2g11810] or MGD1 [At4g31780] or MGD2 [At5g20410]
   Evidence: PMID 11553816
   KEGG R02691; MetaNetX MNXR147755

13. monogalactosyldiacylglycerol synthase, EC 2.4.1.46
   UDP-alpha-D-galactose [chloroplast] + [GL0201] DG(18:1(9Z)_18:2(9Z,12Z)) [chloroplastMembrane] -> Uridine diphosphate [chloroplast] + H+, proton [chloroplast] + [GL0501] MGDG(18:1(9Z)/18:2(9Z,12Z)) [chloroplastMembrane]
   Genes: MGDC [At2g11810] or MGD1 [At4g31780] or MGD2 [At5g20410]
   Evidence: PMID 11553816
   KEGG R02691; MetaNetX MNXR147755

14. digalactosyldiacylglycerol synthase, EC 2.4.1.241
   UDP-alpha-D-galactose [chloroplast] + [GL0501] MGDG(18:1(9Z)/18:2(9Z,12Z)) [chloroplastMembrane] -> Uridine diphosphate [chloroplast] + H+, proton [chloroplast] + [GL0501] DGDG(18:1(9Z)_18:2(9Z,12Z)) [chloroplastMembrane]
   Genes: DGD1 [At3g11670] or DGD2 [At4g00550]
   KEGG R04469; MetaNetX MNXR148749

Genes: DGD1, DGD2, FAD6, FAD7, FAD8, MGDC, MGD1, MGD2